Path2Models BMID000000141310: genome-scale metabolic model of Propionibacterium acnes (strain KPA171202 / DSM 16379)
Generated automatically from KEGG and MetaCyc with the SuBliMinaL Toolbox for the Path2Models project (PMID 24180668). The file also holds 1768 placeholder transport steps without genes, one for each metabolite, which are not listed.

The model has 1757 reactions, 3474 metabolites and 1256 genes. Metabolites by compartment: intracellular 1721, extracellular 1720, biomass 33.
The model assigns no subsystems; reactions are grouped by the KEGG pathway of their KEGG reaction, so a group may be only a fragment of its pathway. Arrows are two-way because the pipeline did not curate directions.

Subsystems (reactions, genes):
- Reactions with no subsystem: 732, 417
- Purine metabolism: 86, 96
- Pyrimidine metabolism: 72, 73
- Porphyrin and chlorophyll metabolism: 50, 65
- Arginine and proline metabolism: 45, 57
- Glycolysis / Gluconeogenesis: 42, 79
- Fatty acid biosynthesis: 36, 12
- Pyruvate metabolism: 35, 54
- Amino sugar and nucleotide sugar metabolism: 35, 60
- Carbon fixation pathways in prokaryotes: 29, 53
- Alanine, aspartate and glutamate metabolism: 28, 50
- Glycine, serine and threonine metabolism: 26, 52
- Starch and sucrose metabolism: 26, 34
- Phenylalanine, tyrosine and tryptophan biosynthesis: 26, 31
- Aminoacyl-tRNA biosynthesis: 26, 51
- Pentose phosphate pathway: 25, 48
- Citrate cycle (TCA cycle): 24, 39
- Galactose metabolism: 24, 28
- One carbon pool by folate: 24, 18
- Folate biosynthesis: 24, 21
- Valine, leucine and isoleucine biosynthesis: 23, 14
- Methane metabolism: 21, 55
- Fructose and mannose metabolism: 21, 42
- Cysteine and methionine metabolism: 21, 31
- Carbon fixation in photosynthetic organisms: 19, 35
- Valine, leucine and isoleucine degradation: 19, 19
- Histidine metabolism: 19, 34
- Glyoxylate and dicarboxylate metabolism: 18, 32
- Nitrogen metabolism: 18, 25
- Pantothenate and CoA biosynthesis: 18, 20
- Terpenoid backbone biosynthesis: 18, 24
- Nicotinate and nicotinamide metabolism: 18, 22
- Propanoate metabolism: 17, 17
- Streptomycin biosynthesis: 17, 8
- Lysine biosynthesis: 16, 26
- Glycerophospholipid metabolism: 16, 25
- Vitamin B6 metabolism: 16, 12
- Pentose and glucuronate interconversions: 15, 20
- Peptidoglycan biosynthesis: 15, 23
- Phenylalanine metabolism: 15, 10
- Ubiquinone and other terpenoid-quinone biosynthesis: 14, 17
- Biotin metabolism: 14, 12
- Tyrosine metabolism: 13, 14
- Glycerolipid metabolism: 13, 21
- Inositol phosphate metabolism: 12, 10
- Fatty acid degradation: 10, 12
- Butanoate metabolism: 10, 20
- Thiamine metabolism: 10, 16
- Riboflavin metabolism: 10, 8
- Ascorbate and aldarate metabolism: 8, 12
- Biosynthesis of unsaturated fatty acids: 8, 8
- Tryptophan metabolism: 8, 9
- Aminobenzoate degradation: 8, 6
- Fatty acid elongation: 7, 6
- Glutathione metabolism: 6, 10
- Benzoate degradation: 6, 5
- D-Glutamine and D-glutamate metabolism: 6, 19
- Dioxin degradation: 6, 2
- Steroid degradation: 6, 0
- Cyanoamino acid metabolism: 5, 8
- C5-Branched dibasic acid metabolism: 5, 9
- Selenocompound metabolism: 5, 3
- Xylene degradation: 5, 3
- Chloroalkane and chloroalkene degradation: 5, 3
- Taurine and hypotaurine metabolism: 4, 9
- Caprolactam degradation: 4, 2
- beta-Alanine metabolism: 4, 3
- Sphingolipid metabolism: 4, 6
- Lipoic acid metabolism: 4, 2
- alpha-Linolenic acid metabolism: 4, 2
- Biosynthesis of type II polyketide products: 4, 1
- Lysine degradation: 3, 4
- Glucosinolate biosynthesis: 3, 2
- Geraniol degradation: 3, 3
- Polycyclic aromatic hydrocarbon degradation: 3, 3
- Naphthalene degradation: 3, 2
- Limonene and pinene degradation: 3, 2
- Glycosaminoglycan degradation: 3, 2
- Styrene degradation: 3, 1
- D-Arginine and D-ornithine metabolism: 3, 2
- Sulfur metabolism: 2, 5
- Novobiocin biosynthesis: 2, 5
- Isoquinoline alkaloid biosynthesis: 2, 3
- Tropane, piperidine and pyridine alkaloid biosynthesis: 2, 4
- Chlorocyclohexane and chlorobenzene degradation: 2, 2
- D-Alanine metabolism: 2, 7
- Butirosin and neomycin biosynthesis: 2, 2
- Toluene degradation: 2, 2
- Ethylbenzene degradation: 2, 2
- Glycosphingolipid biosynthesis - ganglio series: 2, 1
- Retinol metabolism: 2, 1
- Monoterpenoid biosynthesis: 2, 0
- Biosynthesis of siderophore group nonribosomal peptides: 1, 4
- Benzoxazinoid biosynthesis: 1, 3
- Polyketide sugar unit biosynthesis: 1, 2
- Tetracycline biosynthesis: 1, 1
- Aflatoxin biosynthesis: 1, 1
- Zeatin biosynthesis: 1, 1
- N-Glycan biosynthesis: 1, 1
- Phosphonate and phosphinate metabolism: 1, 1
- Biosynthesis of ansamycins: 1, 1
- Bisphenol degradation: 1, 1
- Sesquiterpenoid and triterpenoid biosynthesis: 1, 0
- Insect hormone biosynthesis: 1, 0
- Atrazine degradation: 1, 2
- Phenylpropanoid biosynthesis: 1, 0

Biomass reaction BIOMASS_REACTION: glycine + L-tyrosine zwitterion + L-aspartate(1-) + L-lysinium(1+) + L-threonine zwitterion + L-isoleucine zwitterion + L-leucine zwitterion + L-valine zwitterion + L-argininium(1+) + L-asparagine zwitterion + glutamate(1-) + L-glutamine zwitterion + L-proline + L-histidine zwitterion + L-alanine zwitterion + L-serine + L-cysteine zwitterion + L-methionine zwitterion + L-phenylalanine + L-tryptophan zwitterion + AMP + GMP(3-) + CMP + UMP(2-) + dAMP + dGMP(2-) + dCMP(2-) + dTMP + glycogen + ATP => ADP + phosphate + biomass